One subsystem of Path2Models BMID000000142620, a genome-scale metabolic model of Listeria monocytogenes J0161: 3 reactions and 3 genes.
The model assigns no subsystems; reactions are grouped by the KEGG pathway of their KEGG reaction, so a group may be only a fragment of its pathway. Arrows are two-way because the pipeline did not curate directions.

1. O3-acetyl-L-serine:hydrogen-sulfide 2-amino-2-carboxyethyltransferase, EC 2.5.1.47, 2.5.1.49, 2.5.1.65, 4.2.99.8
   acetate + L-cysteine zwitterion ⇌ O-acetyl-L-serine zwitterion + hydrogen sulfide  (intracellular)
   Genes: LMOG_03030

2. acetyl-CoA:L-serine O-acetyltransferase, EC 2.3.1.30
   CoA + O-acetyl-L-serine zwitterion ⇌ acetyl-CoA(4-) + L-serine  (intracellular)
   Genes: LMOG_02599

3. O4-succinyl-L-homoserine:hydrogen sulfide S-(3-amino-3-carboxypropyl)transferase, EC 2.5.1.-, 2.5.1.48, 4.2.99.9
   O-succinyl-L-homoserinate(1-) + hydrogen sulfide ⇌ homocysteine zwitterion + succinate(2-)  (intracellular)
   Genes: LMOG_00004

Genes: LMOG_00004, LMOG_03030, LMOG_02599

Subsystem: Sulfur metabolism